Lreu_ca_0531 (Lactobacillus_reuteri_MM41A_GEM): Fatty Acid Metabolism
Organism: Limosilactobacillus reuteri
5 reactions.
The model file names no subsystems; reactions are grouped by the subsystem or pathway that their identifiers have in BiGG, VMH, KEGG or MetaCyc, so a group may be only a fragment of its pathway.

1. Fatty acid oxidation (tetradecanoate) (FAO1)
   ATP + 7 Coenzyme A + 6 Flavin adenine dinucleotide oxidized + 6 H2O + 6 Nicotinamide adenine dinucleotide + Tetradecanoate (n-C14:0) => 7 Acetyl-CoA + AMP + 6 Flavin adenine dinucleotide reduced + 6 H+ + 6 Nicotinamide adenine dinucleotide - reduced + Diphosphate  (cytosol)

2. FAO10
   ATP + 9 Coenzyme A + 7 Flavin adenine dinucleotide oxidized + 8 H2O + 8 Nicotinamide adenine dinucleotide + Octadecenoate (n-C18:1) => 9 Acetyl-CoA + AMP + 7 Flavin adenine dinucleotide reduced + 8 H+ + 8 Nicotinamide adenine dinucleotide - reduced + Diphosphate  (cytosol)

3. FAO11
   ATP + 8 Coenzyme A + 6 Flavin adenine dinucleotide oxidized + 7 H2O + Hexadecenoate (n-C16:1) + 7 Nicotinamide adenine dinucleotide => 8 Acetyl-CoA + AMP + 6 Flavin adenine dinucleotide reduced + 7 H+ + 7 Nicotinamide adenine dinucleotide - reduced + Diphosphate  (cytosol)

4. Fatty acid oxidation (n-C16:0) (FAO2)
   ATP + 8 Coenzyme A + 7 Flavin adenine dinucleotide oxidized + 7 H2O + Hexadecanoate (n-C16:0) + 7 Nicotinamide adenine dinucleotide => 8 Acetyl-CoA + AMP + 7 Flavin adenine dinucleotide reduced + 7 H+ + 7 Nicotinamide adenine dinucleotide - reduced + Diphosphate  (cytosol)

5. Fatty acid oxidation (octadecanoate) (FAO3)
   ATP + 9 Coenzyme A + 8 Flavin adenine dinucleotide oxidized + 8 H2O + 8 Nicotinamide adenine dinucleotide + Octadecanoate (n-C18:0) => 9 Acetyl-CoA + AMP + 8 Flavin adenine dinucleotide reduced + 8 H+ + 8 Nicotinamide adenine dinucleotide - reduced + Diphosphate  (cytosol)